One subsystem of 1118060.3 (emmamglass/ProbioticsAndWomensHealth), a genome-scale metabolic model of Enorma massiliensis phI: 16 reactions and 11 genes.
The model file names no subsystems; reactions are grouped by the subsystem or pathway that their identifiers have in BiGG, VMH, KEGG or MetaCyc, so a group may be only a fragment of its pathway.
The model names genes by KEGG entries, such as aeq:AEQU_0548. These are probably homologs, not this organism's own genes.

- 5-Formyltetrahydrofolate + ATP => ADP + Phosphate + 5-10-Methenyltetrahydrofolate in the cytosol. 5-Formyltetrahydrofolate Cyclo-Ligase (EC 6.3.3.2), encoded by aeq:AEQU_0548.
- 2 H+ + Tetrahydrofolate + N-Formyl-GAR <=> 5-10-Methenyltetrahydrofolate + H2O + GAR in the cytosol. N2-Formyl-N1-(5-phospho-D-ribosyl)glycinamide formyltransferase (EC 2.1.2.2), encoded by cgo:Corgl_1755.
- H+ + 10-Formyltetrahydrofolate <=> H2O + 5-10-Methenyltetrahydrofolate in the cytosol. Methenyltetrahydrofolate Cyclohydrolase (EC 3.5.4.9), encoded by caer:CSV91_04345.
- NADPH + 5-10-Methenyltetrahydrofolate <=> NADP + 5-10-Methylenetetrahydrofolate in the cytosol. Methylenetetrahydrofolate Dehydrogenase (Nadp+) (EC 1.5.1.5), encoded by caer:CSV91_04345.
- NADH + H+ + 5-10-Methylenetetrahydrofolate <=> NAD + 5-Methyltetrahydrofolate in the cytosol. 5-Methyltetrahydrofolate:Nad+ Oxidoreductase (EC 1.5.1.20), encoded by caer:CSV91_09660.
- NADPH + H+ + 5-10-Methylenetetrahydrofolate <=> NADP + 5-Methyltetrahydrofolate in the cytosol. 5,10-methylenetetrahydrofolate reductase (FADH)-(NADP) (EC 1.5.1.20), encoded by caer:CSV91_09660.
- 5-Formiminotetrahydrofolate + 2 H+ <=> NH3 + 5-10-Methenyltetrahydrofolate in the cytosol. 5-Formiminotetrahydrofolate ammonia-lyase (cyclizing) (EC 4.3.1.4), encoded by abi:Aboo_1135.
- L-Glutamate + 5-Formyltetrahydrofolate => N-Formyl-L-glutamate + H+ + Tetrahydrofolate in the cytosol. 5-Formyltetrahydrofolate:L-glutamate N-formiminotransferase (EC 2.1.2.5), encoded by abi:Aboo_1135.
- 10-Formyltetrahydrofolate + L-Methionyl-tRNA <=> H+ + Tetrahydrofolate + N-Formylmethionyl-tRNA in the cytosol. 10-Formyltetrahydrofolate:L-methionyl-tRNA N-formyltransferase (EC 2.1.2.9), encoded by srb:P148_SR1C001G0826 or exm:U719_10860 or caer:CSV91_02775.
- Folate + 2 NADPH + 2 H+ <=> 2 NADP + Tetrahydrofolate in the cytosol. 5,6,7,8-Tetrahydrofolate:Nadp+ Oxidoreductase (EC 1.5.1.3), encoded by caer:CSV91_02365 or magq:MGMAQ_1565.
- NADP + Tetrahydrofolate <=> NADPH + H+ + Dihydrofolate in the cytosol. 5,6,7,8-tetrahydrofolate:NADP+ oxidoreductase (EC 1.5.1.3), encoded by caer:CSV91_02365 or magq:MGMAQ_1565.
- NAD + Dihydrofolate <=> NADH + H+ + Folate in the cytosol. Dihydrofolate:NAD+ oxidoreductase (EC 1.5.1.3), encoded by caer:CSV91_02365 or magq:MGMAQ_1565.
- 2 NAD + Tetrahydrofolate <=> 2 NADH + 2 H+ + Folate in the cytosol. 5,6,7,8-Tetrahydrofolate:NAD+ oxidoreductase (EC 1.5.1.3), encoded by caer:CSV91_02365 or magq:MGMAQ_1565.
- NADP + Dihydrofolate <=> NADPH + H+ + Folate in the cytosol. Dihydrofolate:NADP+ oxidoreductase (EC 1.5.1.3), encoded by caer:CSV91_02365 or magq:MGMAQ_1565.
- NADH + H+ + Dihydrofolate <=> NAD + Tetrahydrofolate in the cytosol. 5,6,7,8-Tetrahydrofolate:NAD+ oxidoreductase (EC 1.5.1.3), encoded by caer:CSV91_02365 or magq:MGMAQ_1565.
- ATP + Formate + Tetrahydrofolate <=> ADP + Phosphate + 10-Formyltetrahydrofolate in the cytosol. Formate--Tetrahydrofolate Ligase (EC 6.3.4.3), encoded by pcat:Pcatena_06080.

Subsystem: One carbon pool by folate